One subsystem of Parageobacillus thermoglucosidasius NCIMB 11955 genome-scale model (biosustain/p-thermo), a genome-scale metabolic model of Parageobacillus thermoglucosidasius: 6 reactions and 7 genes.
The model file names no subsystems; reactions are grouped by the subsystem or pathway that their identifiers have in BiGG, VMH, KEGG or MetaCyc, so a group may be only a fragment of its pathway.

reaction | equation | compartment | EC | gene rule | PMID
alanine racemase | L-Alanine <-> D-Alanine | cytosol | 5.1.1.1 | RTMO00353 | -
L-Aspartate:2-oxoglutarate aminotransferase | 2-Oxoglutarate + L-Aspartate <-> L-Glutamate + Oxaloacetate | cytosol | 2.6.1.1 | RTMO03310 or RTMO04309 | -
L-Aspartic acid:oxygen oxidoreductase (deaminating) | L-Aspartate + H2O + Oxygen -> H2O2 + Ammonium + Oxaloacetate | cytosol | 1.4.3.2, 1.4.3.16 | RTMO03769 | -
L-aspartate:ammonia ligase (AMP-forming) | L-Aspartate + ATP + Ammonium -> AMP + L-Asparagine + H+ + Pyrophosphate | cytosol | 6.3.1.1, 6.3.5.4 | RTMO02982 or RTMO05051 | -
L-Asparagine amidohydrolase | L-Asparagine + H2O -> L-Aspartate + Ammonium | cytosol | 3.5.1.38, 3.5.5.4, 3.5.1.1 | RTMO04284 | -
L-aspartate:L-glutamine amido-ligase (AMP-forming) | L-Aspartate + ATP + L-Glutamine + H2O -> AMP + L-Asparagine + L-Glutamate + H+ + Pyrophosphate | cytosol | 6.3.5.4 | RTMO05051 or RTMO02982 | -

Subsystem: Alanine and Aspartate Metabolism